Path2Models BMID000000142261: Reactions with no subsystem
Organism: Chlamydia psittaci MN
10 reactions and 15 genes.

1. succinate:acceptor oxidoreductase, EC 1.3.99.1
   AH2 + fumarate(2-) <-> succinate(2-) + an oxidized electron acceptor  (intracellular)
   Genes: B599_1035 or B599_1036 or B599_1037

2. 3-methyl-2-oxobutanoate:[dihydrolipoyllysine-residue (2-methylpropanoyl)transferase] lipoyllysine 2-oxidoreductase (decarboxylating, acceptor-2-methylpropanoylating), EC 1.2.4.4
   H(+) + 3-methyl-2-oxobutanoate + Enzyme N6-(lipoyl)lysine <-> CO(2) + [Dihydrolipoyllysine-residue (2-methylpropanoyl)transferase] S-(2-methylpropanoyl)dihydrolipoyllysine  (intracellular)
   Genes: B599_0356

3. (S)-3-Methyl-2-oxopentanoate:[dihydrolipoyllysine-residue (2-methylpropanoyl)transferase] lipoyllysine 2-oxidoreductase (decarboxylating, acceptor-2-methylpropanoylating), EC 1.2.4.4
   H(+) + (S)-3-methyl-2-oxovalerate + Enzyme N6-(lipoyl)lysine <-> CO(2) + [Dihydrolipoyllysine-residue (2-methylpropanoyl)transferase] S-(2-methylbutanoyl)dihydrolipoyllysine  (intracellular)
   Genes: B599_0356

4. 4-methyl-2-oxopentanoate:[dihydrolipoyllysine-residue (2-methylpropanoyl)transferase] lipoyllysine 2-oxidoreductase (decarboxylating, acceptor-2-methylpropanoylating), EC 1.2.4.4
   H(+) + 4-methyl-2-oxopentanoate + Enzyme N6-(lipoyl)lysine <-> CO(2) + [Dihydrolipoyllysine-residue (2-methylpropanoyl)transferase] S-(3-methylbutanoyl)dihydrolipoyllysine  (intracellular)
   Genes: B599_0356

5. pyruvate:NAD+ 2-oxidoreductase (CoA-acetylating), EC 1.2.1.-, 1.2.1.51, 1.2.4.1, 1.8.1.4, 2.3.1.12
   CoA + pyruvate + NAD(+) <-> NADH(2-) + CO(2) + acetyl-CoA(4-)  (intracellular)
   Genes: B599_0515 or B599_0516 or B599_0517 or B599_0999

6. Acetyl-CoA:carbon-dioxide ligase (ADP-forming), EC 6.4.1.2
   acetyl-CoA(4-) + Carboxybiotin-carboxyl-carrier protein <-> malonyl-CoA(5-) + Holo-[carboxylase]  (intracellular)
   Genes: B599_0374 or B599_0413 or B599_0598 or B599_0599

7. biotin-carboxyl-carrier-protein:carbon-dioxide ligase (ADP-forming), EC 6.3.4.14
   ATP + bicarbonate + Holo-[carboxylase] <-> Carboxybiotin-carboxyl-carrier protein + ADP + phosphate  (intracellular)
   Genes: B599_0599 or B599_0374 or B599_0413 or B599_0598

8. 2-Oxoglutarate dehydrogenase complex, EC 1.2.1.52, 1.2.4.2, 1.8.1.4, 2.3.1.61
   CoA + 2-oxoglutarate + NAD(+) <-> NADH(2-) + CO(2) + succinyl-CoA(5-)  (intracellular)
   Genes: B599_0246 or B599_0455 or B599_0456 or B599_0999

9. 2-oxoglutarate:[dihydrolipoyllysine-residue succinyltransferase]-lipoyllysine 2-oxidoreductase (decarboxylating, acceptor-succinylating), EC 1.2.4.2
   2 H(+) + 2-oxoglutarate + Enzyme N6-(lipoyl)lysine <-> CO(2) + [Dihydrolipoyllysine-residue succinyltransferase] S-succinyldihydrolipoyllysine  (intracellular)
   Genes: B599_0246 or B599_0455 or B599_0456 or B599_0999

10. BIOMASS_REACTION
   glycine + L-tyrosine zwitterion + L-aspartate(1-) + L-lysinium(1+) + L-threonine zwitterion + L-isoleucine zwitterion + L-leucine zwitterion + L-valine zwitterion + L-argininium(1+) + L-asparagine zwitterion + glutamate(1-) + L-glutamine zwitterion + L-proline + L-histidine zwitterion + L-alanine zwitterion + L-serine + L-cysteine zwitterion + L-methionine zwitterion + L-phenylalanine + L-tryptophan zwitterion + AMP + GMP(3-) + CMP + UMP(2-) + dAMP + dGMP(2-) + dCMP(2-) + dTMP + glycogen + ATP -> ADP + phosphate + biomass  (biomass)